AGORA 1.03 Fusobacterium gonidiaformans 3-1-5R: Histidine metabolism
Organism: Fusobacterium gonidiaformans 3-1-5R
5 reactions and 5 genes.

reaction | equation | compartment | EC | gene rule | PMID
Histidase | L-histidine => Ammonium + Urocanate | cytosol | - | 469605.3.peg.1371 | -
Urocanase | H2O + Urocanate => 4-Imidazolone-5-propanoate | cytosol | 4.2.1.49 | 469605.3.peg.1370 | -
Imidazolonepropionase | 4-Imidazolone-5-propanoate + H2O => N-Formimidoyl-L-glutamate + H+ | cytosol | 3.5.2, 3.5.2.7 | 469605.3.peg.1288 | -
formimidoylglutamase | N-Formimidoyl-L-glutamate + H2O + H+ => Formamide + L-glutamate(1-) | cytosol | 3.5.3.8 | 469605.3.peg.1092 | -
histidinol-phosphatase | H2O + L-Histidinol phosphate => L-Histidinol + phosphate | cytosol | 3.1.3.15 | 469605.3.peg.204 | -